Valine, leucine and isoleucine biosynthesis - Pseudomonas aeruginosa DK2
KEGG pathway pdk00290
Organism: Pseudomonas aeruginosa DK2 (Prokaryotes > Bacteria > other Gammaproteobacteria > Pseudomonas)
Derived from the reference map by orthology, which does not show that the pathway is active here.
Class: Metabolism > Amino acid metabolism

Valine/isoleucine biosynthesis, pyruvate => valine / 2-oxobutanoate => isoleucine (module M00019, complete in this genome)
Step 1: Pyruvate => (S)-2-Acetolactate. (S)-2-Acetolactate + CO2 <=> 2 Pyruvate (R00226, EC 2.2.1.6). Catalysed by acetolactate synthase I/II/III large subunit: PADK2_15470, PADK2_18625, PADK2_24945; acetolactate synthase I/III small subunit: ilvH (PADK2_24940).
Step 2: (S)-2-Acetolactate <=> 3-Hydroxy-3-methyl-2-oxobutanoic acid (R05071, EC 1.1.1.86). Catalysed by ketol-acid reductoisomerase: PADK2_24935.
Step 3: 3-Hydroxy-3-methyl-2-oxobutanoic acid <=> (R)-2,3-Dihydroxy-3-methylbutanoate. (R)-2,3-Dihydroxy-3-methylbutanoate + NADP+ <=> 3-Hydroxy-3-methyl-2-oxobutanoic acid + NADPH + H+ (R04440, EC 1.1.1.86). Catalysed by ketol-acid reductoisomerase: PADK2_24935.
* Alternative to steps 2-3: (S)-2-Acetolactate => (R)-2,3-Dihydroxy-3-methylbutanoate. (R)-2,3-Dihydroxy-3-methylbutanoate + NADP+ <=> (S)-2-Acetolactate + NADPH + H+ (R04439, EC 1.1.1.86). Catalysed by ketol-acid reductoisomerase: PADK2_24935.
Step 4: (R)-2,3-Dihydroxy-3-methylbutanoate => 3-Methyl-2-oxobutanoic acid. (R)-2,3-Dihydroxy-3-methylbutanoate <=> 3-Methyl-2-oxobutanoic acid + H2O (R04441, EC 4.2.1.9). Catalysed by dihydroxy-acid dehydratase: PADK2_01770.
Step 5: 3-Methyl-2-oxobutanoic acid => L-Valine. L-Valine + 2-Oxoglutarate <=> 3-Methyl-2-oxobutanoic acid + L-Glutamate (R01214, EC 2.6.1.42). Catalysed by branched-chain amino acid aminotransferase: PADK2_26560.
Step 6: New starting compound: 2-Oxobutanoate => (S)-2-Aceto-2-hydroxybutanoate. Pyruvate + 2-Oxobutanoate <=> (S)-2-Aceto-2-hydroxybutanoate + CO2 (R08648, EC 2.2.1.6). Catalysed by acetolactate synthase I/II/III large subunit: PADK2_15470, PADK2_18625, PADK2_24945; acetolactate synthase I/III small subunit: ilvH.
Step 7: (S)-2-Aceto-2-hydroxybutanoate <=> (R)-3-Hydroxy-3-methyl-2-oxopentanoate (R05069, EC 1.1.1.86). Catalysed by ketol-acid reductoisomerase: PADK2_24935.
Step 8: (R)-3-Hydroxy-3-methyl-2-oxopentanoate <=> (R)-2,3-Dihydroxy-3-methylpentanoate. (R)-2,3-Dihydroxy-3-methylpentanoate + NADP+ <=> (R)-3-Hydroxy-3-methyl-2-oxopentanoate + NADPH + H+ (R05068, EC 1.1.1.86). Catalysed by ketol-acid reductoisomerase: PADK2_24935.
Step 9: (R)-2,3-Dihydroxy-3-methylpentanoate => (S)-3-Methyl-2-oxopentanoic acid. (R)-2,3-Dihydroxy-3-methylpentanoate <=> (S)-3-Methyl-2-oxopentanoic acid + H2O (R05070, EC 4.2.1.9). Catalysed by dihydroxy-acid dehydratase: PADK2_01770.
Step 10: (S)-3-Methyl-2-oxopentanoic acid => L-Isoleucine. L-Isoleucine + 2-Oxoglutarate <=> (S)-3-Methyl-2-oxopentanoic acid + L-Glutamate (R02199, EC 2.6.1.42). Catalysed by branched-chain amino acid aminotransferase: PADK2_26560.

Leucine biosynthesis, 2-oxoisovalerate => 2-oxoisocaproate (module M00432, complete in this genome)
Step 1: 3-Methyl-2-oxobutanoic acid + Acetyl-CoA => alpha-Isopropylmalate. alpha-Isopropylmalate + CoA <=> Acetyl-CoA + 3-Methyl-2-oxobutanoic acid + H2O (R01213, EC 2.3.3.13). Catalysed by 2-isopropylmalate synthase: PADK2_05365.
Step 2: alpha-Isopropylmalate <=> (2R,3S)-3-Isopropylmalate. alpha-Isopropylmalate <=> 2-Isopropylmaleate + H2O (R03968, EC 4.2.1.33). Catalysed by 3-isopropylmalate/(R)-2-methylmalate dehydratase large subunit: PADK2_08730; 3-isopropylmalate/(R)-2-methylmalate dehydratase small subunit: leuD (PADK2_08735). Then: (2R,3S)-3-Isopropylmalate <=> 2-Isopropylmaleate + H2O (R04001, EC 4.2.1.33). Catalysed by 3-isopropylmalate/(R)-2-methylmalate dehydratase large subunit: PADK2_08730; 3-isopropylmalate/(R)-2-methylmalate dehydratase small subunit: leuD.
Step 3: (2R,3S)-3-Isopropylmalate => 4-Methyl-2-oxopentanoate. (2R,3S)-3-Isopropylmalate + NAD+ <=> (2S)-2-Isopropyl-3-oxosuccinate + NADH + H+ (R04426, EC 1.1.1.85). Catalysed by 3-isopropylmalate dehydrogenase: PADK2_08745. Then: 4-Methyl-2-oxopentanoate + CO2 <=> (2S)-2-Isopropyl-3-oxosuccinate (R01652). Non-enzymatic.

Isoleucine biosynthesis, pyruvate => 2-oxobutanoate (module M00535, partly present)
Step 1: Pyruvate => (R)-2-Methylmalate. Reaction R07399. No gene is listed for this step.
Step 2: (R)-2-Methylmalate => 2-Methylmaleate. (R)-2-Methylmalate <=> 2-Methylmaleate + H2O (R03896, EC 4.2.1.35). Catalysed by 3-isopropylmalate/(R)-2-methylmalate dehydratase large subunit: PADK2_08730; 3-isopropylmalate/(R)-2-methylmalate dehydratase small subunit: leuD.
Step 3: 2-Methylmaleate => D-erythro-3-Methylmalate. 2-Methylmaleate + H2O <=> D-erythro-3-Methylmalate (R03898, EC 4.2.1.35). Catalysed by 3-isopropylmalate/(R)-2-methylmalate dehydratase large subunit: PADK2_08730; 3-isopropylmalate/(R)-2-methylmalate dehydratase small subunit: leuD.
Step 4: D-erythro-3-Methylmalate => 2-Oxobutanoate. 2-Oxobutanoate + CO2 + NADH + H+ <=> D-erythro-3-Methylmalate + NAD+ (R00994, EC 1.1.1.85). Catalysed by 3-isopropylmalate dehydrogenase: PADK2_08745.

Further reactions
* L-Threonine => 2-Oxobutanoate. L-Threonine <=> 2-Oxobutanoate + Ammonia (R00996, EC 4.3.1.19). Catalysed by threonine dehydratase: PADK2_01655, PADK2_19010, PADK2_21450.
* 3-Methyl-2-oxobutanoic acid <=> L-Valine. L-Valine + Pyruvate <=> 3-Methyl-2-oxobutanoic acid + L-Alanine (R01215, EC 2.6.1.66). Catalysed by alanine-synthesizing transaminase: PADK2_10235.
* 3-Methyl-2-oxobutanoic acid => L-Valine. L-Valine + H2O + NAD+ <=> 3-Methyl-2-oxobutanoic acid + Ammonia + NADH + H+ (R01434, EC 1.4.1.9). Catalysed by leucine dehydrogenase: PADK2_07170.
* (S)-3-Methyl-2-oxopentanoic acid => L-Isoleucine. L-Isoleucine + NAD+ + H2O <=> (S)-3-Methyl-2-oxopentanoic acid + Ammonia + NADH + H+ (R02196, EC 1.4.1.9). Catalysed by leucine dehydrogenase: PADK2_07170.
* L-Leucine <=> 4-Methyl-2-oxopentanoate. L-Leucine + H2O + NAD+ <=> 4-Methyl-2-oxopentanoate + Ammonia + NADH + H+ (R01088, EC 1.4.1.9). Catalysed by leucine dehydrogenase: PADK2_07170.
* L-Leucine <=> 4-Methyl-2-oxopentanoate. L-Leucine + 2-Oxoglutarate <=> 4-Methyl-2-oxopentanoate + L-Glutamate (R01090, EC 2.6.1.42). Catalysed by branched-chain amino acid aminotransferase: PADK2_26560.

Modules complete in this genome
* Valine/isoleucine biosynthesis, pyruvate => valine / 2-oxobutanoate => isoleucine (M00019)
* Isoleucine biosynthesis, threonine => 2-oxobutanoate => isoleucine (M00570)
* Leucine biosynthesis, 2-oxoisovalerate => 2-oxoisocaproate (M00432)
